One subsystem of Core_model_1_0_0_alpha (Subasree514/Flux_Simulations), a genome-scale metabolic model of an organism or community that the file does not name: 4 reactions.

1. RXN-7978:NIL, EC 1.14.13.90
   zeaxanthin + 2 H+ + 2 Reduced_ferredoxins + OXYGEN-MOLECULE -> H2O + 2 Oxidized_ferredoxins + antheraxanthin  (plastid)

2. RXN-7979:NIL, EC 1.14.13.90
   2 H+ + OXYGEN-MOLECULE + antheraxanthin + 2 Reduced_ferredoxins -> H2O + violaxanthin + 2 Oxidized_ferredoxins  (plastid)

3. RXN-7984:NIL, EC 1.10.99.3
   L-Ascorbate + violaxanthin -> L-DEHYDRO-ASCORBATE + H2O + antheraxanthin  (plastid)

4. RXN-7985:NIL, EC 1.10.99.3
   L-Ascorbate + antheraxanthin -> L-DEHYDRO-ASCORBATE + zeaxanthin + H2O  (plastid)

Subsystem: xanthophyllcycle, antheraxanthinandviolaxanthinbiosynthesis